hydrogen to fumarate electron transfer in an organism or community that the file does not name
Subsystem of C_acetobutylicum (DriesClose/Validation-PaRMMoSaHN), a genome-scale metabolic model of an organism or community that the file does not name. It holds 6 reactions and 2 genes.

reaction | equation | compartment | EC | gene rule | PMID
fumarate reductase | Fumarate + Menaquinol 8 → Succinate + Menaquinone 8 | cytosol | 1.3.5.1 | BCPNCO_00580 | -
fumarate reductase complex (i.e. FRD, involved in anaerobic respiration, repressed in aerobic respiration) | Succinate + Ubiquinone-8 → Fumarate + Ubiquinol-8 | cytosol | 1.3.5.1 | BCPNCO_05410 | -
fumarate reductase | Fumarate + 2-Demethylmenaquinol 8 → Succinate + 2-Demethylmenaquinone 8 | cytosol | 1.3.5.1 | BCPNCO_00580 | -
Succinic dehydrogenase | Succinate + Ubiquinone-6 → Fumarate + Ubiquinol-6 | cytosol | 1.3.5.1 | BCPNCO_05410 | -
succinate dehydrogenase (menaquinol 7:0 proton) | Fumarate [cytosol] + mql7 [extracellular space] ⇌ Succinate [cytosol] + Menaquinone 7 [extracellular space] | several | 1.3.5.1 | BCPNCO_00580 | -
succinate dehydrogenase (methylmenaquinol 7: 0proton) | Fumarate [cytosol] + methymenaquinol 7 [extracellular space] → Succinate [cytosol] + methylmenaquinone 7 [extracellular space] | several | 1.3.5.1 | BCPNCO_00580 | -